A KEGG organism pathway
Organism: Escherichia coli APEC O78 (APEC) (Prokaryotes > Bacteria > Enterobacteria > Escherichia)
Genes are placed on KEGG's reference pathway by orthology. The organism may not use every step.

## Reaction sequence 1
Step 1: L-Aspartate => Iminoaspartate. L-Aspartate + Oxygen <=> Iminoaspartate + Hydrogen peroxide (R00481, EC 1.4.3.16). Catalysed by L-aspartate oxidase: APECO78_16610.
Step 2: Iminoaspartate => Quinolinate. Quinolinate + 2 H2O + Orthophosphate <=> Iminoaspartate + Glycerone phosphate (R04292, EC 2.5.1.72). Catalysed by quinolinate synthase: APECO78_07245.
Step 3: Quinolinate => Nicotinate D-ribonucleotide. Nicotinate D-ribonucleotide + Diphosphate + CO2 <=> Quinolinate + 5-Phospho-alpha-D-ribose 1-diphosphate (R03348, EC 2.4.2.19). Catalysed by nicotinate-nucleotide pyrophosphorylase (carboxylating): APECO78_03985.
Step 4: Nicotinate D-ribonucleotide <=> Deamino-NAD+. ATP + Nicotinate D-ribonucleotide <=> Diphosphate + Deamino-NAD+ (R03005, EC 2.7.7.1, 2.7.7.18). Catalysed by nicotinate-nucleotide adenylyltransferase: APECO78_06775; HTH-type transcriptional regulator, transcriptional repressor of NAD biosynthesis genes: APECO78_03400.
Step 5: Deamino-NAD+ => NAD+. ATP + Deamino-NAD+ + Ammonia <=> AMP + Diphosphate + NAD+ (R00189, EC 6.3.1.5). Catalysed by NAD+ synthase: nadE (APECO78_12530).

## Further reactions
* Succinate semialdehyde => Succinate. Succinate semialdehyde + NAD+ + H2O <=> Succinate + NADH + H+ (R00713, EC 1.2.1.16, 1.2.1.24). Catalysed by succinate-semialdehyde dehydrogenase / glutarate-semialdehyde dehydrogenase: gabD (APECO78_16895); succinate-semialdehyde dehydrogenase: APECO78_11375.
* Succinate semialdehyde => Succinate. Succinate semialdehyde + NADP+ + H2O <=> Succinate + NADPH + H+ (R00714, EC 1.2.1.16, 1.2.1.79). Catalysed by succinate-semialdehyde dehydrogenase / glutarate-semialdehyde dehydrogenase: gabD; succinate-semialdehyde dehydrogenase: APECO78_11375.
* Nicotinate D-ribonucleotide <=> Nicotinate. Nicotinate D-ribonucleotide + Diphosphate + ADP + Orthophosphate <=> Nicotinate + 5-Phospho-alpha-D-ribose 1-diphosphate + ATP + H2O + H+ (R01724, EC 6.3.4.21). Catalysed by nicotinate phosphoribosyltransferase: APECO78_08645.
* Nicotinate D-ribonucleotide => Nicotinate D-ribonucleoside. Nicotinate D-ribonucleotide + H2O <=> Nicotinate D-ribonucleoside + Orthophosphate (R03346, EC 3.1.3.5). Catalysed by 5'-nucleotidase: APECO78_06915; 5'/3'-nucleotidase: APECO78_17310; 5'-nucleotidase / UDP-sugar diphosphatase: ushA (APECO78_05920).
* Nicotinate D-ribonucleoside <=> Nicotinate. Nicotinate D-ribonucleoside + Orthophosphate <=> Nicotinate + alpha-D-Ribose 1-phosphate + H+ (R02295, EC 2.4.2.1). Catalysed by purine-nucleoside phosphorylase: APECO78_15765; purine-nucleoside phosphorylase: deoD (APECO78_03370).
* Deamino-NAD+ => Nicotinate D-ribonucleotide. Deamino-NAD+ + H2O <=> AMP + Nicotinate D-ribonucleotide (R03004, EC 3.6.1.22, 3.6.1.9). Catalysed by NAD+ diphosphatase: APECO78_00745; nucleoside triphosphate diphosphatase: mazG (APECO78_17520).
* Nicotinamide => Nicotinate. Nicotinamide + H2O <=> Nicotinate + Ammonia (R01268, EC 3.5.1.19). Catalysed by nicotinamidase/pyrazinamidase: APECO78_12675.
* NAD+ => Nicotinamide D-ribonucleotide. NAD+ + H2O <=> AMP + Nicotinamide D-ribonucleotide (R00103, EC 3.6.1.22, 3.6.1.9). Catalysed by NAD+ diphosphatase: APECO78_00745; nucleoside triphosphate diphosphatase: mazG.
* Nicotinamide D-ribonucleotide <=> NAD+. ATP + Nicotinamide D-ribonucleotide <=> Diphosphate + NAD+ (R00137, EC 2.7.7.1, 2.7.7.18). Catalysed by nicotinate-nucleotide adenylyltransferase: APECO78_06775; HTH-type transcriptional regulator, transcriptional repressor of NAD biosynthesis genes: APECO78_03400.
* NAD+ => NADP+. ATP + NAD+ <=> ADP + NADP+ (R00104, EC 2.7.1.23). Catalysed by NAD+ kinase: APECO78_16790.
* NAD+ <=> NADP+. NADPH + NAD+ <=> NADP+ + NADH (R00112, EC 1.6.1.1). Catalysed by NAD(P) transhydrogenase: APECO78_00610.
* NAD+ => Nicotinamide. NAD+ + Histone N6-acetyl-L-lysine + H2O <=> Nicotinamide + Histone-L-lysine + O-Acetyl-ADP-ribose + H+ (R10633, EC 2.3.1.286). Catalysed by NAD-dependent protein deacetylase/lipoamidase: APECO78_09560.
* NAD+ => Nicotinamide. NAD+ + Protein N6-acetyl-L-lysine + H2O <=> Nicotinamide + Protein lysine + O-Acetyl-ADP-ribose + H+ (R10634, EC 2.3.1.286). Catalysed by NAD-dependent protein deacetylase/lipoamidase: APECO78_09560.
* NAD+ <=> NADP+. NADPH + NAD+ + H+ <=> NADP+ + NADH + H+ (R13176, EC 7.1.1.1). Catalysed by proton-translocating NAD(P)+ transhydrogenase subunit alpha: pntA (APECO78_11820); proton-translocating NAD(P)+ transhydrogenase subunit beta: APECO78_11815.
* Nicotinamide D-ribonucleotide => Nicotinate D-ribonucleotide. Nicotinamide D-ribonucleotide + H2O <=> Nicotinate D-ribonucleotide + Ammonia (R02322, EC 3.5.1.42). Catalysed by nicotinamide-nucleotide amidase: APECO78_17065.
* Nicotinamide D-ribonucleotide => Nicotinamide-beta-riboside. Nicotinamide D-ribonucleotide + H2O <=> Nicotinamide-beta-riboside + Orthophosphate (R02323, EC 3.1.3.5). Catalysed by 5'-nucleotidase: APECO78_06915; 5'/3'-nucleotidase: APECO78_17310; 5'-nucleotidase / UDP-sugar diphosphatase: ushA.
* Nicotinamide-beta-riboside <=> Nicotinamide. Nicotinamide-beta-riboside + Orthophosphate <=> Nicotinamide + alpha-D-Ribose 1-phosphate (R02294, EC 2.4.2.1). Catalysed by purine-nucleoside phosphorylase: APECO78_15765; purine-nucleoside phosphorylase: deoD.
* Nicotinamide-beta-riboside => Nicotinamide D-ribonucleotide. ATP + Nicotinamide-beta-riboside <=> ADP + Nicotinamide D-ribonucleotide (R02324, EC 2.7.1.22). Catalysed by HTH-type transcriptional regulator, transcriptional repressor of NAD biosynthesis genes: APECO78_03400.

## Compounds on the reference map, across all species
NAD+; NADP+; Pyruvate; Succinate; L-Aspartate; Glycerone phosphate; Fumarate; Nicotinamide; Propanoate; Succinate semialdehyde; Nicotinate; 4-Aminobutanoate; Nicotinamide D-ribonucleotide; Nicotine; Deamino-NAD+; 2,3-Dimethylmaleate; 6-Hydroxynicotinate; (S)-6-Hydroxynicotine; 2,5-Dihydroxypyridine; Nicotinate D-ribonucleotide; 6-Hydroxypseudooxynicotine; Maleic acid; Maleamate; Methylitaconate; 1-Methylnicotinamide; 2-Methyleneglutarate; (R)-6-Hydroxynicotine; 2,6-Dihydroxypyridine; Nicotinamide-beta-riboside; 2,3,6-Trihydroxypyridine; (2R,3S)-2,3-Dimethylmalate; Quinolinate; 6-Oxo-1,4,5,6-tetrahydronicotinate; Nicotinurate; Iminoaspartate; Nicotinate D-ribonucleoside; N1-Methyl-2-pyridone-5-carboxamide; N1-Methyl-4-pyridone-5-carboxamide; 1-Methylpyrrolinium; 2,6-Dihydroxynicotinate; 2,6-Dihydroxypseudooxynicotine; 4-Methylaminobutyrate; 2,6-Dihydroxy-N-methylmyosmine; Blue pigment; 2-Formylglutarate; (R)-Nicotine; (S)-2-(Hydroxymethyl)glutarate; N-Formylmaleamic acid; 4-Oxo-1-(3-pyridyl)-1-butanone; 3-Succinoylpyridine; 6-Hydroxy-3-succinoylpyridine; Pseudooxynicotine; 3,3'-Bipyridine-2,2',5,5',6,6'-hexol; 5-(N-Methyl-4,5-dihydro-1H-pyrrol-2-yl)pyridin-2-ol; N-Methylmyosmine

The pathway described above: Nicotinate and nicotinamide metabolism - Escherichia coli APEC O78 (APEC)
KEGG pathway ecoa00760
Class: Metabolism > Metabolism of cofactors and vitamins

## Modules complete in this genome
* NAD biosynthesis, aspartate => quinolinate => NAD (M00115)

## Related pathways
* Citrate cycle (TCA cycle); Alanine, aspartate and glutamate metabolism; Tryptophan metabolism; Pyruvate metabolism; C5-Branched dibasic acid metabolism
